Pathway: Valine, leucine and isoleucine biosynthesis - Ectopseudomonas mendocina NK-01
KEGG pathway pmk00290
Organism: Ectopseudomonas mendocina NK-01 (Prokaryotes > Bacteria > other Gammaproteobacteria > Ectopseudomonas)
Genes are placed on KEGG's reference pathway by orthology. The organism may not use every step.
Class: Metabolism > Amino acid metabolism

## Valine/isoleucine biosynthesis, pyruvate => valine / 2-oxobutanoate => isoleucine (module M00019, complete in this genome)
(1) Pyruvate => (S)-2-Acetolactate. (S)-2-Acetolactate + CO2 <=> 2 Pyruvate (R00226, EC 2.2.1.6). Catalysed by acetolactate synthase I/II/III large subunit: MDS_3870, MDS_3059; acetolactate synthase I/III small subunit: MDS_3869.
(2) (S)-2-Acetolactate <=> 3-Hydroxy-3-methyl-2-oxobutanoic acid (R05071, EC 1.1.1.86). Catalysed by ketol-acid reductoisomerase: MDS_3867.
(3) 3-Hydroxy-3-methyl-2-oxobutanoic acid <=> (R)-2,3-Dihydroxy-3-methylbutanoate. (R)-2,3-Dihydroxy-3-methylbutanoate + NADP+ <=> 3-Hydroxy-3-methyl-2-oxobutanoic acid + NADPH + H+ (R04440, EC 1.1.1.86). Catalysed by ketol-acid reductoisomerase: MDS_3867.
  Alternative to steps 2-3: (S)-2-Acetolactate => (R)-2,3-Dihydroxy-3-methylbutanoate. (R)-2,3-Dihydroxy-3-methylbutanoate + NADP+ <=> (S)-2-Acetolactate + NADPH + H+ (R04439, EC 1.1.1.86). Catalysed by ketol-acid reductoisomerase: MDS_3867.
(4) (R)-2,3-Dihydroxy-3-methylbutanoate => 3-Methyl-2-oxobutanoic acid. (R)-2,3-Dihydroxy-3-methylbutanoate <=> 3-Methyl-2-oxobutanoic acid + H2O (R04441, EC 4.2.1.9). Catalysed by dihydroxy-acid dehydratase: MDS_4537.
(5) 3-Methyl-2-oxobutanoic acid => L-Valine. L-Valine + 2-Oxoglutarate <=> 3-Methyl-2-oxobutanoic acid + L-Glutamate (R01214, EC 2.6.1.42). Catalysed by branched-chain amino acid aminotransferase: MDS_0651.
(6) New starting compound: 2-Oxobutanoate => (S)-2-Aceto-2-hydroxybutanoate. Pyruvate + 2-Oxobutanoate <=> (S)-2-Aceto-2-hydroxybutanoate + CO2 (R08648, EC 2.2.1.6). Catalysed by acetolactate synthase I/II/III large subunit: MDS_3870, MDS_3059; acetolactate synthase I/III small subunit: MDS_3869.
(7) (S)-2-Aceto-2-hydroxybutanoate <=> (R)-3-Hydroxy-3-methyl-2-oxopentanoate (R05069, EC 1.1.1.86). Catalysed by ketol-acid reductoisomerase: MDS_3867.
(8) (R)-3-Hydroxy-3-methyl-2-oxopentanoate <=> (R)-2,3-Dihydroxy-3-methylpentanoate. (R)-2,3-Dihydroxy-3-methylpentanoate + NADP+ <=> (R)-3-Hydroxy-3-methyl-2-oxopentanoate + NADPH + H+ (R05068, EC 1.1.1.86). Catalysed by ketol-acid reductoisomerase: MDS_3867.
(9) (R)-2,3-Dihydroxy-3-methylpentanoate => (S)-3-Methyl-2-oxopentanoic acid. (R)-2,3-Dihydroxy-3-methylpentanoate <=> (S)-3-Methyl-2-oxopentanoic acid + H2O (R05070, EC 4.2.1.9). Catalysed by dihydroxy-acid dehydratase: MDS_4537.
(10) (S)-3-Methyl-2-oxopentanoic acid => L-Isoleucine. L-Isoleucine + 2-Oxoglutarate <=> (S)-3-Methyl-2-oxopentanoic acid + L-Glutamate (R02199, EC 2.6.1.42). Catalysed by branched-chain amino acid aminotransferase: MDS_0651.

## Leucine biosynthesis, 2-oxoisovalerate => 2-oxoisocaproate (module M00432, complete in this genome)
(1) 3-Methyl-2-oxobutanoic acid + Acetyl-CoA => alpha-Isopropylmalate. alpha-Isopropylmalate + CoA <=> Acetyl-CoA + 3-Methyl-2-oxobutanoic acid + H2O (R01213, EC 2.3.3.13). Catalysed by 2-isopropylmalate synthase: MDS_3457, MDS_3757.
(2) alpha-Isopropylmalate <=> (2R,3S)-3-Isopropylmalate. alpha-Isopropylmalate <=> 2-Isopropylmaleate + H2O (R03968, EC 4.2.1.33). Catalysed by 3-isopropylmalate/(R)-2-methylmalate dehydratase large subunit: MDS_2818, MDS_1995; 3-isopropylmalate/(R)-2-methylmalate dehydratase small subunit: MDS_2819, MDS_1996. Then: (2R,3S)-3-Isopropylmalate <=> 2-Isopropylmaleate + H2O (R04001, EC 4.2.1.33). Catalysed by 3-isopropylmalate/(R)-2-methylmalate dehydratase large subunit: MDS_2818, MDS_1995; 3-isopropylmalate/(R)-2-methylmalate dehydratase small subunit: MDS_2819, MDS_1996.
(3) (2R,3S)-3-Isopropylmalate => 4-Methyl-2-oxopentanoate. (2R,3S)-3-Isopropylmalate + NAD+ <=> (2S)-2-Isopropyl-3-oxosuccinate + NADH + H+ (R04426, EC 1.1.1.85). Catalysed by 3-isopropylmalate dehydrogenase: MDS_1997. Then: 4-Methyl-2-oxopentanoate + CO2 <=> (2S)-2-Isopropyl-3-oxosuccinate (R01652). Non-enzymatic.

## Isoleucine biosynthesis, pyruvate => 2-oxobutanoate (module M00535, partly present)
(1) Pyruvate => (R)-2-Methylmalate. Reaction R07399. No gene is listed for this step.
(2) (R)-2-Methylmalate => 2-Methylmaleate. (R)-2-Methylmalate <=> 2-Methylmaleate + H2O (R03896, EC 4.2.1.35). Catalysed by 3-isopropylmalate/(R)-2-methylmalate dehydratase large subunit: MDS_2818, MDS_1995; 3-isopropylmalate/(R)-2-methylmalate dehydratase small subunit: MDS_2819, MDS_1996.
(3) 2-Methylmaleate => D-erythro-3-Methylmalate. 2-Methylmaleate + H2O <=> D-erythro-3-Methylmalate (R03898, EC 4.2.1.35). Catalysed by 3-isopropylmalate/(R)-2-methylmalate dehydratase large subunit: MDS_2818, MDS_1995; 3-isopropylmalate/(R)-2-methylmalate dehydratase small subunit: MDS_2819, MDS_1996.
(4) D-erythro-3-Methylmalate => 2-Oxobutanoate. 2-Oxobutanoate + CO2 + NADH + H+ <=> D-erythro-3-Methylmalate + NAD+ (R00994, EC 1.1.1.85). Catalysed by 3-isopropylmalate dehydrogenase: MDS_1997.

## Further reactions
  L-Threonine => 2-Oxobutanoate. L-Threonine <=> 2-Oxobutanoate + Ammonia (R00996, EC 4.3.1.19). Catalysed by threonine dehydratase: MDS_1565, MDS_0054, MDS_4066, MDS_4553.
  3-Methyl-2-oxobutanoic acid <=> L-Valine. L-Valine + Pyruvate <=> 3-Methyl-2-oxobutanoic acid + L-Alanine (R01215, EC 2.6.1.66). Catalysed by alanine-synthesizing transaminase: MDS_2241.
  3-Methyl-2-oxobutanoic acid => L-Valine. L-Valine + H2O + NAD+ <=> 3-Methyl-2-oxobutanoic acid + Ammonia + NADH + H+ (R01434, EC 1.4.1.9). Catalysed by leucine dehydrogenase: MDS_3545, MDS_1783.
  (S)-3-Methyl-2-oxopentanoic acid => L-Isoleucine. L-Isoleucine + NAD+ + H2O <=> (S)-3-Methyl-2-oxopentanoic acid + Ammonia + NADH + H+ (R02196, EC 1.4.1.9). Catalysed by leucine dehydrogenase: MDS_3545, MDS_1783.
  L-Leucine <=> 4-Methyl-2-oxopentanoate. L-Leucine + H2O + NAD+ <=> 4-Methyl-2-oxopentanoate + Ammonia + NADH + H+ (R01088, EC 1.4.1.9). Catalysed by leucine dehydrogenase: MDS_3545, MDS_1783.
  L-Leucine <=> 4-Methyl-2-oxopentanoate. L-Leucine + 2-Oxoglutarate <=> 4-Methyl-2-oxopentanoate + L-Glutamate (R01090, EC 2.6.1.42). Catalysed by branched-chain amino acid aminotransferase: MDS_0651.

## Modules complete in this genome
  Valine/isoleucine biosynthesis, pyruvate => valine / 2-oxobutanoate => isoleucine (M00019)
  Isoleucine biosynthesis, threonine => 2-oxobutanoate => isoleucine (M00570)
  Leucine biosynthesis, 2-oxoisovalerate => 2-oxoisocaproate (M00432)
